Pathway: Metabolic pathways - Cellvibrio sp. PSBB023 (part 4 of 7)
KEGG pathway ceb01100
Organism: Cellvibrio sp. PSBB023 (Prokaryotes > Bacteria > other Gammaproteobacteria > Cellvibrio)
The steps and any description are KEGG's general ones. This genome's genes are matched to them by orthology.

## Ubiquinone biosynthesis, prokaryotes, chorismate (+ polyprenyl-PP) => ubiquinol (module M00117, partly present)
5) 2-Polyprenyl-6-hydroxyphenol <=> 2-Polyprenyl-6-methoxyphenol. 2-Polyprenyl-6-hydroxyphenol + S-Adenosyl-L-methionine <=> 2-Polyprenyl-6-methoxyphenol + S-Adenosyl-L-homocysteine (R08769, EC 2.1.1.222). Catalysed by 2-polyprenyl-6-hydroxyphenyl methylase / 3-demethylubiquinone-9 3-methyltransferase: B0D95_04205.
6) 2-Polyprenyl-6-methoxyphenol <=> 2-Methoxy-6-all-trans-polyprenyl-1,4-benzoquinol. Reaction R12658. No gene is listed for this step.
7) 2-Methoxy-6-all-trans-polyprenyl-1,4-benzoquinol <=> 5-Methoxy-2-methyl-3-(all-trans-polyprenyl)benzene-1,4-diol. S-Adenosyl-L-methionine + 2-Methoxy-6-all-trans-polyprenyl-1,4-benzoquinol <=> S-Adenosyl-L-homocysteine + 5-Methoxy-2-methyl-3-(all-trans-polyprenyl)benzene-1,4-diol (R09737, EC 2.1.1.201). Catalysed by demethylmenaquinone methyltransferase / 2-methoxy-6-polyprenyl-1,4-benzoquinol methylase: B0D95_13450.
8) 5-Methoxy-2-methyl-3-(all-trans-polyprenyl)benzene-1,4-diol <=> 3-Demethylubiquinol. 5-Methoxy-2-methyl-3-(all-trans-polyprenyl)benzene-1,4-diol + Reduced acceptor + Oxygen <=> 3-Demethylubiquinol + Acceptor + H2O (R12067, EC 1.14.99.60). Catalysed by 3-demethoxyubiquinol 3-hydroxylase: B0D95_08750.
9) 3-Demethylubiquinol <=> Ubiquinol. S-Adenosyl-L-methionine + 3-Demethylubiquinol <=> S-Adenosyl-L-homocysteine + Ubiquinol (R12657, EC 2.1.1.64). Catalysed by 2-polyprenyl-6-hydroxyphenyl methylase / 3-demethylubiquinone-9 3-methyltransferase: B0D95_04205.

## Cobalamin biosynthesis, cobyrinate a,c-diamide => cobalamin (module M00122, partly present)
1) Cob(II)yrinate a,c diamide <=> Adenosyl cobyrinate a,c diamide. 2 ATP + 2 Cob(II)yrinate a,c diamide + [Reduced NADPH---hemoprotein reductase] <=> 2 Triphosphate + 2 Adenosyl cobyrinate a,c diamide + [Oxidized NADPH---hemoprotein reductase] (R12184, EC 2.5.1.17). Catalysed by cob(I)alamin adenosyltransferase: B0D95_08230.
2) Adenosyl cobyrinate a,c diamide <=> Adenosyl cobyrinate hexaamide. Adenosyl cobyrinate a,c diamide + 4 L-Glutamine + 4 ATP + 4 H2O <=> Adenosyl cobyrinate hexaamide + 4 L-Glutamate + 4 Orthophosphate + 4 ADP (R05225, EC 6.3.5.10). Catalysed by adenosylcobyric acid synthase: B0D95_08215.
3) Adenosyl cobyrinate hexaamide <=> Adenosyl cobinamide. Reaction R07302. No gene is listed for this step.
4) Adenosyl cobinamide <=> Adenosyl cobinamide phosphate. Adenosyl cobinamide + ATP <=> Adenosyl cobinamide phosphate + ADP (R05221, EC 2.7.1.156). Catalysed by adenosylcobinamide kinase / adenosylcobinamide-phosphate guanylyltransferase: B0D95_00750. Alternatively: Adenosyl cobinamide + GTP <=> Adenosyl cobinamide phosphate + GDP (R06558, EC 2.7.1.156). Catalysed by adenosylcobinamide kinase / adenosylcobinamide-phosphate guanylyltransferase: B0D95_00750.
5) Adenosyl cobinamide phosphate <=> Adenosine-GDP-cobinamide. Adenosyl cobinamide phosphate + GTP <=> Adenosine-GDP-cobinamide + Diphosphate (R05222, EC 2.7.7.62). Catalysed by adenosylcobinamide kinase / adenosylcobinamide-phosphate guanylyltransferase: B0D95_00750.
6) New starting compound: Dimethylbenzimidazole <=> N1-(5-Phospho-alpha-D-ribosyl)-5,6-dimethylbenzimidazole. Nicotinate D-ribonucleotide + Dimethylbenzimidazole <=> Nicotinate + N1-(5-Phospho-alpha-D-ribosyl)-5,6-dimethylbenzimidazole + H+ (R04148, EC 2.4.2.21). Catalysed by nicotinate-nucleotide--dimethylbenzimidazole phosphoribosyltransferase: B0D95_00760.
7) N1-(5-Phospho-alpha-D-ribosyl)-5,6-dimethylbenzimidazole <=> alpha-Ribazole. N1-(5-Phospho-alpha-D-ribosyl)-5,6-dimethylbenzimidazole + H2O <=> alpha-Ribazole + Orthophosphate (R04594, EC 3.1.3.73). Catalysed by alpha-ribazole phosphatase: B0D95_00745.
8) Adenosine-GDP-cobinamide + alpha-Ribazole <=> Cobamide coenzyme. Cobamide coenzyme + GMP <=> Adenosine-GDP-cobinamide + alpha-Ribazole (R05223, EC 2.7.8.26). Catalysed by adenosylcobinamide-GDP ribazoletransferase: B0D95_00755.

## C5 isoprenoid biosynthesis, non-mevalonate pathway (module M00096, partly present)
1) D-Glyceraldehyde 3-phosphate + Pyruvate <=> 1-Deoxy-D-xylulose 5-phosphate. Pyruvate + D-Glyceraldehyde 3-phosphate <=> 1-Deoxy-D-xylulose 5-phosphate + CO2 (R05636, EC 2.2.1.7). Catalysed by 1-deoxy-D-xylulose-5-phosphate synthase: B0D95_16525.
2) 1-Deoxy-D-xylulose 5-phosphate <=> 2-C-Methyl-D-erythritol 4-phosphate. 2-C-Methyl-D-erythritol 4-phosphate + NADP+ <=> 1-Deoxy-D-xylulose 5-phosphate + NADPH + H+ (R05688, EC 1.1.1.267). Catalysed by 1-deoxy-D-xylulose-5-phosphate reductoisomerase: B0D95_01675.
3) 2-C-Methyl-D-erythritol 4-phosphate <=> 4-(Cytidine 5'-diphospho)-2-C-methyl-D-erythritol. 2-C-Methyl-D-erythritol 4-phosphate + CTP <=> 4-(Cytidine 5'-diphospho)-2-C-methyl-D-erythritol + Diphosphate (R05633, EC 2.7.7.60). Catalysed by 2-C-methyl-D-erythritol 4-phosphate cytidylyltransferase: B0D95_06860.
4) 4-(Cytidine 5'-diphospho)-2-C-methyl-D-erythritol <=> 2-Phospho-4-(cytidine 5'-diphospho)-2-C-methyl-D-erythritol. 4-(Cytidine 5'-diphospho)-2-C-methyl-D-erythritol + ATP <=> 2-Phospho-4-(cytidine 5'-diphospho)-2-C-methyl-D-erythritol + ADP (R05634, EC 2.7.1.148). Catalysed by 4-diphosphocytidyl-2-C-methyl-D-erythritol kinase: B0D95_18995.
5) 2-Phospho-4-(cytidine 5'-diphospho)-2-C-methyl-D-erythritol <=> 2-C-Methyl-D-erythritol 2,4-cyclodiphosphate. 2-Phospho-4-(cytidine 5'-diphospho)-2-C-methyl-D-erythritol <=> 2-C-Methyl-D-erythritol 2,4-cyclodiphosphate + CMP (R05637, EC 4.6.1.12). Catalysed by 2-C-methyl-D-erythritol 2,4-cyclodiphosphate synthase: B0D95_06855.
6) 2-C-Methyl-D-erythritol 2,4-cyclodiphosphate <=> 1-Hydroxy-2-methyl-2-butenyl 4-diphosphate. 2-C-Methyl-D-erythritol 2,4-cyclodiphosphate + 2 Reduced ferredoxin <=> 1-Hydroxy-2-methyl-2-butenyl 4-diphosphate + H2O + 2 Oxidized ferredoxin (R08689, EC 1.17.7.1). Catalysed by (E)-4-hydroxy-3-methylbut-2-enyl-diphosphate synthase: B0D95_03375. Alternatively: 1-Hydroxy-2-methyl-2-butenyl 4-diphosphate + H2O + Oxidized flavodoxin <=> 2-C-Methyl-D-erythritol 2,4-cyclodiphosphate + Reduced flavodoxin (R10859, EC 1.17.7.3). Catalysed by (E)-4-hydroxy-3-methylbut-2-enyl-diphosphate synthase: B0D95_03375.
7) 1-Hydroxy-2-methyl-2-butenyl 4-diphosphate <=> Isopentenyl diphosphate. 1-Hydroxy-2-methyl-2-butenyl 4-diphosphate + 2 Reduced ferredoxin + 2 H+ <=> Isopentenyl diphosphate + 2 Oxidized ferredoxin + H2O (R05884, EC 1.17.7.4). Catalysed by 4-hydroxy-3-methylbut-2-en-1-yl diphosphate reductase: B0D95_17670.
8) Isopentenyl diphosphate <=> Dimethylallyl diphosphate. Reaction R01123. No gene is listed for this step.

## Pimeloyl-ACP biosynthesis, BioC-BioH pathway, malonyl-ACP => pimeloyl-ACP (module M00572, partly present)
1) Malonyl-[acyl-carrier protein] <=> Malonyl-[acp] methyl ester. S-Adenosyl-L-methionine + Malonyl-[acyl-carrier protein] <=> S-Adenosyl-L-homocysteine + Malonyl-[acp] methyl ester (R09543, EC 2.1.1.197). Catalysed by malonyl-CoA O-methyltransferase: B0D95_11895.
2) Malonyl-[acp] methyl ester <=> 3-Ketoglutaryl-[acp] methyl ester. Malonyl-[acp] methyl ester + Malonyl-[acyl-carrier protein] <=> 3-Ketoglutaryl-[acp] methyl ester + CO2 + Acyl-carrier protein (R10115, EC 2.3.1.179, 2.3.1.41). Catalysed by 3-oxoacyl-[acyl-carrier-protein] synthase I: B0D95_12360, B0D95_14480, B0D95_17540, B0D95_18240; 3-oxoacyl-[acyl-carrier-protein] synthase II: B0D95_00720, B0D95_03905, B0D95_12295.
3) 3-Ketoglutaryl-[acp] methyl ester <=> 3-Hydroxyglutaryl-[acp] methyl ester. 3-Ketoglutaryl-[acp] methyl ester + NADPH + H+ <=> 3-Hydroxyglutaryl-[acp] methyl ester + NADP+ (R10116, EC 1.1.1.100). Catalysed by 3-oxoacyl-[acyl-carrier protein] reductase: B0D95_02105, fabG, B0D95_12305.
4) 3-Hydroxyglutaryl-[acp] methyl ester <=> Enoylglutaryl-[acp] methyl ester. 3-Hydroxyglutaryl-[acp] methyl ester <=> Enoylglutaryl-[acp] methyl ester + H2O (R10117, EC 4.2.1.59). Catalysed by 3-hydroxyacyl-[acyl-carrier-protein] dehydratase: B0D95_01700.
5) Enoylglutaryl-[acp] methyl ester <=> Glutaryl-[acp] methyl ester. Reaction R10118. No gene is listed for this step.
6) Glutaryl-[acp] methyl ester <=> 3-Ketopimeloyl-[acp] methyl ester. Glutaryl-[acp] methyl ester + Malonyl-[acyl-carrier protein] <=> 3-Ketopimeloyl-[acp] methyl ester + CO2 + Acyl-carrier protein (R10119, EC 2.3.1.179, 2.3.1.41). Catalysed by 3-oxoacyl-[acyl-carrier-protein] synthase I: B0D95_12360, B0D95_14480, B0D95_17540, B0D95_18240; 3-oxoacyl-[acyl-carrier-protein] synthase II: B0D95_00720, B0D95_03905, B0D95_12295.
7) 3-Ketopimeloyl-[acp] methyl ester <=> 3-Hydroxypimeloyl-[acp] methyl ester. 3-Ketopimeloyl-[acp] methyl ester + NADPH + H+ <=> 3-Hydroxypimeloyl-[acp] methyl ester + NADP+ (R10120, EC 1.1.1.100). Catalysed by 3-oxoacyl-[acyl-carrier protein] reductase: B0D95_02105, fabG, B0D95_12305.
8) 3-Hydroxypimeloyl-[acp] methyl ester <=> Enoylpimeloyl-[acp] methyl ester. 3-Hydroxypimeloyl-[acp] methyl ester <=> Enoylpimeloyl-[acp] methyl ester + H2O (R10121, EC 4.2.1.59). Catalysed by 3-hydroxyacyl-[acyl-carrier-protein] dehydratase: B0D95_01700.
9) Enoylpimeloyl-[acp] methyl ester <=> Pimeloyl-[acyl-carrier protein] methyl ester. Reaction R10122. No gene is listed for this step.
10) Pimeloyl-[acyl-carrier protein] methyl ester <=> Pimeloyl-[acyl-carrier protein]. Reaction R09725. No gene is listed for this step.

## Thiamine biosynthesis, prokaryotes, AIR (+ DXP/glycine) => TMP/TPP (module M00895, partly present)
1) Sulfur-carrier protein <=> Adenylyl-[sulfur-carrier protein]. Reaction R07459. No gene is listed for this step.
2) Adenylyl-[sulfur-carrier protein] <=> Thiocarboxy-[sulfur-carrier protein]. [Enzyme]-S-sulfanylcysteine + Adenylyl-[sulfur-carrier protein] + Reduced acceptor <=> AMP + Thiocarboxy-[sulfur-carrier protein] + [Enzyme]-cysteine + Acceptor (R07461, EC 2.8.1.4). Catalysed by tRNA uracil 4-sulfurtransferase: B0D95_13355.
3) New starting compound: Glycine <=> Iminoglycine. Glycine + Oxygen <=> Iminoglycine + Hydrogen peroxide (R07463, EC 1.4.3.19). Catalysed by glycine oxidase: B0D95_07310.
4) 1-Deoxy-D-xylulose 5-phosphate + Iminoglycine + Thiocarboxy-[sulfur-carrier protein] <=> 2-[(2R,5Z)-2-Carboxy-4-methylthiazol-5(2H)-ylidene]ethyl phosphate. 1-Deoxy-D-xylulose 5-phosphate + Iminoglycine + Thiocarboxy-[sulfur-carrier protein] <=> 2-[(2R,5Z)-2-Carboxy-4-methylthiazol-5(2H)-ylidene]ethyl phosphate + Sulfur-carrier protein + 2 H2O (R10247, EC 2.8.1.10). Catalysed by thiazole synthase: B0D95_07320.
5) 2-[(2R,5Z)-2-Carboxy-4-methylthiazol-5(2H)-ylidene]ethyl phosphate <=> 2-(2-Carboxy-4-methylthiazol-5-yl)ethyl phosphate. Reaction R09977. No gene is listed for this step.
6) New starting compound: Aminoimidazole ribotide <=> 4-Amino-2-methyl-5-(phosphooxymethyl)pyrimidine. Aminoimidazole ribotide + S-Adenosyl-L-methionine <=> 4-Amino-2-methyl-5-(phosphooxymethyl)pyrimidine + 5'-Deoxyadenosine + L-Methionine + Formate + CO (R03472, EC 4.1.99.17). Catalysed by phosphomethylpyrimidine synthase: B0D95_01475.
7) 4-Amino-2-methyl-5-(phosphooxymethyl)pyrimidine <=> 4-Amino-5-hydroxymethyl-2-methylpyrimidine diphosphate. ATP + 4-Amino-2-methyl-5-(phosphooxymethyl)pyrimidine <=> ADP + 4-Amino-5-hydroxymethyl-2-methylpyrimidine diphosphate (R04509, EC 2.7.4.7). Catalysed by hydroxymethylpyrimidine/phosphomethylpyrimidine kinase: B0D95_01470.
8) 4-Amino-5-hydroxymethyl-2-methylpyrimidine diphosphate + 2-(2-Carboxy-4-methylthiazol-5-yl)ethyl phosphate <=> Thiamin monophosphate. 4-Amino-5-hydroxymethyl-2-methylpyrimidine diphosphate + 2-(2-Carboxy-4-methylthiazol-5-yl)ethyl phosphate <=> Thiamin monophosphate + Diphosphate + CO2 (R10712, EC 2.5.1.3). Catalysed by thiamine-phosphate pyrophosphorylase: B0D95_11035.
9) Thiamin monophosphate <=> Thiamin diphosphate. ATP + Thiamin monophosphate <=> ADP + Thiamin diphosphate (R00617, EC 2.7.4.16). Catalysed by thiamine-monophosphate kinase: B0D95_08875.

## PreQ1 biosynthesis, GTP => 7-Aminomethyl-7-deazaguanine (module M00988, partly present)
1) GTP <=> Formamidopyrimidine nucleoside triphosphate. Reaction R00428 (B0D95_04740, B0D95_19450), as in step 1 of module M00126.
2) Formamidopyrimidine nucleoside triphosphate <=> 2,5-Diaminopyrimidine nucleoside triphosphate. Reaction R05046 (B0D95_04740, B0D95_19450), as in step 2 of module M00126.
3) 2,5-Diaminopyrimidine nucleoside triphosphate <=> 2,5-Diamino-6-(5'-triphosphoryl-3',4'-trihydroxy-2'-oxopentyl)-amino-4-oxopyrimidine. Reaction R05048 (B0D95_04740, B0D95_19450), as in step 3 of module M00126.
4) 2,5-Diamino-6-(5'-triphosphoryl-3',4'-trihydroxy-2'-oxopentyl)-amino-4-oxopyrimidine <=> 7,8-Dihydroneopterin 3'-triphosphate. Reaction R04639 (B0D95_04740, B0D95_19450), as in step 4 of module M00126.
5) 7,8-Dihydroneopterin 3'-triphosphate <=> 6-Carboxy-5,6,7,8-tetrahydropterin. Reaction R09959. No gene is listed for this step.
6) 6-Carboxy-5,6,7,8-tetrahydropterin <=> 7-Carboxy-7-carbaguanine. 6-Carboxy-5,6,7,8-tetrahydropterin <=> 7-Carboxy-7-carbaguanine + Ammonia (R10002, EC 4.3.99.3). Catalysed by 7-carboxy-7-deazaguanine synthase: B0D95_00915.
7) 7-Carboxy-7-carbaguanine <=> 7-Cyano-7-carbaguanine. 2 ATP + Ammonia + 7-Carboxy-7-carbaguanine <=> 2 AMP + 2 Diphosphate + 7-Cyano-7-carbaguanine (R09978, EC 6.3.4.20). Catalysed by 7-cyano-7-deazaguanine synthase: B0D95_00920.
8) 7-Cyano-7-carbaguanine <=> 7-Aminomethyl-7-carbaguanine. 7-Aminomethyl-7-carbaguanine + 2 NADP+ <=> 7-Cyano-7-carbaguanine + 2 NADPH + 2 H+ (R07605, EC 1.7.1.13). Catalysed by 7-cyano-7-deazaguanine reductase: B0D95_02220.

## De novo pyrimidine biosynthesis, glutamine (+ PRPP) => UMP (module M00051, partly present)
1) L-Glutamine <=> Carbamoyl phosphate. 2 ATP + L-Glutamine + HCO3- + H2O <=> 2 ADP + Orthophosphate + L-Glutamate + Carbamoyl phosphate (R00575, EC 6.3.5.5). Catalysed by carbamoyl-phosphate synthase large subunit: carB (B0D95_08845); carbamoyl-phosphate synthase small subunit: B0D95_08850.
2) Carbamoyl phosphate <=> N-Carbamoyl-L-aspartate. Carbamoyl phosphate + L-Aspartate <=> Orthophosphate + N-Carbamoyl-L-aspartate (R01397, EC 2.1.3.2). Catalysed by aspartate carbamoyltransferase catalytic subunit: B0D95_06015.
3) N-Carbamoyl-L-aspartate <=> (S)-Dihydroorotate. (S)-Dihydroorotate + H2O <=> N-Carbamoyl-L-aspartate (R01993, EC 3.5.2.3). Catalysed by dihydroorotase: B0D95_08500.
4) (S)-Dihydroorotate <=> Orotate. (S)-Dihydroorotate + Quinone <=> Orotate + Hydroquinone (R01868, EC 1.3.5.2). Catalysed by dihydroorotate dehydrogenase: B0D95_06630.
5) Orotate + 5-Phospho-alpha-D-ribose 1-diphosphate <=> Orotidine 5'-phosphate. Orotidine 5'-phosphate + Diphosphate <=> Orotate + 5-Phospho-alpha-D-ribose 1-diphosphate (R01870, EC 2.4.2.10). Catalysed by orotate phosphoribosyltransferase: B0D95_15355.
6) Orotidine 5'-phosphate <=> UMP. Orotidine 5'-phosphate <=> UMP + CO2 (R00965, EC 4.1.1.23). Catalysed by orotidine-5'-phosphate decarboxylase: B0D95_04245.

## Pyridoxal phosphate biosynthesis, erythrose-4P => pyridoxal-P (module M00124, partly present)
1) D-Erythrose 4-phosphate <=> 4-Phospho-D-erythronate. Reaction R01825. No gene is listed for this step.
2) 4-Phospho-D-erythronate <=> 2-Oxo-3-hydroxy-4-phosphobutanoate. 4-Phospho-D-erythronate + NAD+ <=> 2-Oxo-3-hydroxy-4-phosphobutanoate + NADH + H+ (R04210, EC 1.1.1.290). Catalysed by erythronate-4-phosphate dehydrogenase: B0D95_02590.
3) 2-Oxo-3-hydroxy-4-phosphobutanoate <=> O-Phospho-4-hydroxy-L-threonine. O-Phospho-4-hydroxy-L-threonine + 2-Oxoglutarate <=> 2-Oxo-3-hydroxy-4-phosphobutanoate + L-Glutamate (R05085, EC 2.6.1.52). Catalysed by phosphoserine aminotransferase: B0D95_07905.
4) O-Phospho-4-hydroxy-L-threonine <=> 2-Amino-3-oxo-4-phosphonooxybutyrate. O-Phospho-4-hydroxy-L-threonine + NAD+ <=> 2-Amino-3-oxo-4-phosphonooxybutyrate + NADH + H+ (R05681, EC 1.1.1.262). Catalysed by 4-hydroxythreonine-4-phosphate dehydrogenase: B0D95_11125.
5) 2-Amino-3-oxo-4-phosphonooxybutyrate <=> 3-Amino-2-oxopropyl phosphate. 2-Amino-3-oxo-4-phosphonooxybutyrate <=> 3-Amino-2-oxopropyl phosphate + CO2 (R07406, EC 1.1.1.262). Catalysed by 4-hydroxythreonine-4-phosphate dehydrogenase: B0D95_11125.
6) 3-Amino-2-oxopropyl phosphate <=> Pyridoxine phosphate. 3-Amino-2-oxopropyl phosphate + 1-Deoxy-D-xylulose 5-phosphate <=> Pyridoxine phosphate + Orthophosphate + 2 H2O (R05838, EC 2.6.99.2). Catalysed by pyridoxine 5-phosphate synthase: B0D95_04290.
7) Pyridoxine phosphate <=> Pyridoxal phosphate. Pyridoxine phosphate + Oxygen <=> Hydrogen peroxide + Pyridoxal phosphate (R00278, EC 1.4.3.5). Catalysed by pyridoxamine 5'-phosphate oxidase: B0D95_01820.

## Pyrimidine deoxyribonucleotide biosynthesis, UDP => dTTP (module M00938, partly present)
1) UDP <=> dUDP. Reaction R02018 (B0D95_06240, B0D95_06245), as in step 7 of module M00053.
2) dUDP <=> dUTP. Reaction R02331 (B0D95_03355), as in step 8 of module M00053.
3) dUTP <=> dUMP. Reaction R02100. No gene is listed for this step.
4) dUMP <=> dTMP. dUMP + 5,10-Methylenetetrahydrofolate <=> Dihydrofolate + dTMP (R02101, EC 2.1.1.45). Catalysed by thymidylate synthase: B0D95_16865.
5) dTMP <=> dTDP. ATP + dTMP <=> ADP + dTDP (R02094, EC 2.7.4.9). Catalysed by dTMP kinase: B0D95_05405.
6) dTDP <=> dTTP. ATP + dTDP <=> ADP + dTTP (R02093, EC 2.7.4.6). Catalysed by nucleoside-diphosphate kinase: B0D95_03355.

## ADP-LDmanHep biosynthesis, sedoheptulose-7P => ADP-LDmanHep (module M00064, partly present)
1) Sedoheptulose 7-phosphate <=> D-glycero-beta-D-manno-Heptose 7-phosphate (R05645, EC 5.3.1.28). Catalysed by D-sedoheptulose 7-phosphate isomerase: B0D95_10815, B0D95_15715.
2) D-glycero-beta-D-manno-Heptose 7-phosphate <=> D-glycero-beta-D-manno-Heptose 1,7-bisphosphate. ATP + D-glycero-beta-D-manno-Heptose 7-phosphate <=> ADP + D-glycero-beta-D-manno-Heptose 1,7-bisphosphate (R05646, EC 2.7.1.167). Catalysed by D-beta-D-heptose 7-phosphate kinase / D-beta-D-heptose 1-phosphate adenosyltransferase: B0D95_16980.
3) D-glycero-beta-D-manno-Heptose 1,7-bisphosphate <=> D-glycero-beta-D-manno-Heptose 1-phosphate. D-glycero-beta-D-manno-Heptose 1,7-bisphosphate + H2O <=> D-glycero-beta-D-manno-Heptose 1-phosphate + Orthophosphate (R05647, EC 3.1.3.82). Catalysed by D-glycero-D-manno-heptose 1,7-bisphosphate phosphatase: B0D95_15130.
4) D-glycero-beta-D-manno-Heptose 1-phosphate <=> ADP-D-glycero-beta-D-manno-heptose. ATP + D-glycero-beta-D-manno-Heptose 1-phosphate <=> Diphosphate + ADP-D-glycero-beta-D-manno-heptose (R05644, EC 2.7.7.70). Catalysed by D-beta-D-heptose 7-phosphate kinase / D-beta-D-heptose 1-phosphate adenosyltransferase: B0D95_16980.
5) ADP-D-glycero-beta-D-manno-heptose <=> ADP-L-glycero-beta-D-manno-heptose. Reaction R05176. No gene is listed for this step.

## NAD biosynthesis, aspartate => quinolinate => NAD (module M00115, partly present)
1) L-Aspartate <=> Iminoaspartate. L-Aspartate + Oxygen <=> Iminoaspartate + Hydrogen peroxide (R00481, EC 1.4.3.16). Catalysed by L-aspartate oxidase: B0D95_03470.
2) Iminoaspartate <=> Quinolinate. Quinolinate + 2 H2O + Orthophosphate <=> Iminoaspartate + Glycerone phosphate (R04292, EC 2.5.1.72). Catalysed by quinolinate synthase: B0D95_00940.
3) Quinolinate <=> Nicotinate D-ribonucleotide. Nicotinate D-ribonucleotide + Diphosphate + CO2 <=> Quinolinate + 5-Phospho-alpha-D-ribose 1-diphosphate (R03348, EC 2.4.2.19). Catalysed by nicotinate-nucleotide pyrophosphorylase (carboxylating): B0D95_10505.
4) Nicotinate D-ribonucleotide <=> Deamino-NAD+. ATP + Nicotinate D-ribonucleotide <=> Diphosphate + Deamino-NAD+ (R03005, EC 2.7.7.18). Catalysed by nicotinate-nucleotide adenylyltransferase: B0D95_19595.
5) Deamino-NAD+ <=> NAD+. Reaction R00189 or R00257. No gene is listed for this step.

## Pantothenate biosynthesis, valine/L-aspartate => pantothenate (module M00119, partly present)
1) L-Valine <=> 3-Methyl-2-oxobutanoic acid. Reaction R01214 (B0D95_02865, B0D95_16960), as in step 5 of module M00019.
2) 3-Methyl-2-oxobutanoic acid <=> 2-Dehydropantoate. 5,10-Methylenetetrahydrofolate + 3-Methyl-2-oxobutanoic acid + H2O <=> Tetrahydrofolate + 2-Dehydropantoate (R01226, EC 2.1.2.11). Catalysed by 3-methyl-2-oxobutanoate hydroxymethyltransferase: B0D95_12095.
3) 2-Dehydropantoate <=> (R)-Pantoate. Reaction R02472. No gene is listed for this step.
4) New starting compound: L-Aspartate <=> beta-Alanine. L-Aspartate <=> beta-Alanine + CO2 (R00489, EC 4.1.1.11). Catalysed by aspartate 1-decarboxylase: B0D95_09860.
5) (R)-Pantoate + beta-Alanine <=> Pantothenate. ATP + (R)-Pantoate + beta-Alanine <=> AMP + Diphosphate + Pantothenate (R02473, EC 6.3.2.1). Catalysed by pantoate--beta-alanine ligase: B0D95_09865.

## Purine degradation, xanthine => urea (module M00546, partly present)
1) Xanthine <=> Urate. Reaction R02103 (B0D95_17160, B0D95_17165), as in step 7 of module M00958.
2) Urate <=> 5-Hydroxyisourate. Reaction R02106 or R09514. No gene is listed for this step.
3) 5-Hydroxyisourate <=> 5-Hydroxy-2-oxo-4-ureido-2,5-dihydro-1H-imidazole-5-carboxylate. 5-Hydroxyisourate + H2O <=> 5-Hydroxy-2-oxo-4-ureido-2,5-dihydro-1H-imidazole-5-carboxylate (R06601, EC 3.5.2.17). Catalysed by 5-hydroxyisourate hydrolase: B0D95_17180.
4) 5-Hydroxy-2-oxo-4-ureido-2,5-dihydro-1H-imidazole-5-carboxylate <=> (S)-Allantoin. 5-Hydroxy-2-oxo-4-ureido-2,5-dihydro-1H-imidazole-5-carboxylate <=> (S)-Allantoin + CO2 (R06604, EC 4.1.1.97). Catalysed by 2-oxo-4-hydroxy-4-carboxy-5-ureidoimidazoline decarboxylase: B0D95_17175.
5) (S)-Allantoin <=> Allantoate. (S)-Allantoin + H2O <=> Allantoate (R02425, EC 3.5.2.5). Catalysed by allantoinase: B0D95_17225.
6) Allantoate <=> Urea. Reaction R02422. No gene is listed for this step.

## Galacturonate degradation, bacteria, galacturonate => pyruvate + glyceraldehyde-3P (module M00631, partly present)
1) D-Galacturonate <=> D-Tagaturonate (R01983, EC 5.3.1.12). Catalysed by glucuronate isomerase: B0D95_09210.
2) D-Tagaturonate <=> D-Altronate. Reaction R02555. No gene is listed for this step.
3) D-Altronate <=> 2-Dehydro-3-deoxy-D-gluconate. D-Altronate <=> 2-Dehydro-3-deoxy-D-gluconate + H2O (R01540, EC 4.2.1.7). Catalysed by altronate dehydratase large subunit: B0D95_10310.
4) 2-Dehydro-3-deoxy-D-gluconate <=> 2-Dehydro-3-deoxy-6-phospho-D-gluconate. Reaction R01541 (B0D95_02135, B0D95_13055), as in step 4 of module M00061.
5) 2-Dehydro-3-deoxy-6-phospho-D-gluconate <=> Pyruvate + D-Glyceraldehyde 3-phosphate. Reaction R05605 (B0D95_01880), as in step 5 of module M00061.

## C10-C20 isoprenoid biosynthesis, bacteria (module M00364, partly present)
1) Dimethylallyl diphosphate + Isopentenyl diphosphate <=> Geranyl diphosphate. Dimethylallyl diphosphate + Isopentenyl diphosphate <=> Diphosphate + Geranyl diphosphate (R01658, EC 2.5.1.1). Catalysed by geranylgeranyl diphosphate synthase, type II: B0D95_16530.
2) Geranyl diphosphate + Isopentenyl diphosphate <=> trans,trans-Farnesyl diphosphate. Geranyl diphosphate + Isopentenyl diphosphate <=> Diphosphate + trans,trans-Farnesyl diphosphate (R02003, EC 2.5.1.10). Catalysed by geranylgeranyl diphosphate synthase, type II: B0D95_16530.
3) trans,trans-Farnesyl diphosphate + Isopentenyl diphosphate <=> Geranylgeranyl diphosphate. trans,trans-Farnesyl diphosphate + Isopentenyl diphosphate <=> Diphosphate + Geranylgeranyl diphosphate (R02061, EC 2.5.1.29). Catalysed by geranylgeranyl diphosphate synthase, type II: B0D95_16530.

## C1-unit interconversion, prokaryotes (module M00140, partly present)
1) Tetrahydrofolate <=> 5,10-Methylenetetrahydrofolate. 5,10-Methylenetetrahydrofolate + Glycine + H2O <=> Tetrahydrofolate + L-Serine (R00945, EC 2.1.2.1). Catalysed by glycine hydroxymethyltransferase: glyA (B0D95_08950).
2) 5,10-Methylenetetrahydrofolate <=> 5,10-Methenyltetrahydrofolate. 5,10-Methylenetetrahydrofolate + NADP+ <=> 5,10-Methenyltetrahydrofolate + NADPH (R01220, EC 1.5.1.5). Catalysed by methylenetetrahydrofolate dehydrogenase (NADP+) / methenyltetrahydrofolate cyclohydrolase: B0D95_04690.
3) 5,10-Methenyltetrahydrofolate <=> 10-Formyltetrahydrofolate. 5,10-Methenyltetrahydrofolate + H2O <=> 10-Formyltetrahydrofolate + H+ (R01655, EC 3.5.4.9). Catalysed by methylenetetrahydrofolate dehydrogenase (NADP+) / methenyltetrahydrofolate cyclohydrolase: B0D95_04690.
4) 10-Formyltetrahydrofolate <=> Tetrahydrofolate. Reaction R00943. No gene is listed for this step.

## Isoleucine biosynthesis, pyruvate => 2-oxobutanoate (module M00535, partly present)
1) Pyruvate <=> (R)-2-Methylmalate. Reaction R07399. No gene is listed for this step.
2) (R)-2-Methylmalate <=> 2-Methylmaleate. (R)-2-Methylmalate <=> 2-Methylmaleate + H2O (R03896, EC 4.2.1.35). Catalysed by 3-isopropylmalate/(R)-2-methylmalate dehydratase large subunit: B0D95_06495; 3-isopropylmalate/(R)-2-methylmalate dehydratase small subunit: B0D95_06490.
3) 2-Methylmaleate <=> D-erythro-3-Methylmalate. 2-Methylmaleate + H2O <=> D-erythro-3-Methylmalate (R03898, EC 4.2.1.35). Catalysed by 3-isopropylmalate/(R)-2-methylmalate dehydratase large subunit: B0D95_06495; 3-isopropylmalate/(R)-2-methylmalate dehydratase small subunit: B0D95_06490.
4) D-erythro-3-Methylmalate <=> 2-Oxobutanoate. 2-Oxobutanoate + CO2 + NADH + H+ <=> D-erythro-3-Methylmalate + NAD+ (R00994, EC 1.1.1.85). Catalysed by 3-isopropylmalate dehydrogenase: B0D95_06485.

## Thiamine salvage pathway, HMP/HET => TMP (module M00899, partly present)
1) 5-(2-Hydroxyethyl)-4-methylthiazole <=> 4-Methyl-5-(2-phosphooxyethyl)thiazole. Reaction R04448. No gene is listed for this step.
2) New starting compound: 4-Amino-5-hydroxymethyl-2-methylpyrimidine <=> 4-Amino-2-methyl-5-(phosphooxymethyl)pyrimidine. ATP + 4-Amino-5-hydroxymethyl-2-methylpyrimidine <=> ADP + 4-Amino-2-methyl-5-(phosphooxymethyl)pyrimidine (R03471, EC 2.7.1.49). Catalysed by hydroxymethylpyrimidine/phosphomethylpyrimidine kinase: B0D95_01470.
3) 4-Amino-2-methyl-5-(phosphooxymethyl)pyrimidine <=> 4-Amino-5-hydroxymethyl-2-methylpyrimidine diphosphate. Reaction R04509 (B0D95_01470), as in step 7 of module M00895.
4) 4-Amino-5-hydroxymethyl-2-methylpyrimidine diphosphate + 4-Methyl-5-(2-phosphooxyethyl)thiazole <=> Thiamin monophosphate. 4-Amino-5-hydroxymethyl-2-methylpyrimidine diphosphate + 4-Methyl-5-(2-phosphooxyethyl)thiazole <=> Diphosphate + Thiamin monophosphate (R03223, EC 2.5.1.3). Catalysed by thiamine-phosphate pyrophosphorylase: B0D95_11035.

## Methionine degradation (module M00035, partly present)
1) L-Methionine <=> S-Adenosyl-L-methionine. Orthophosphate + Diphosphate + S-Adenosyl-L-methionine <=> ATP + L-Methionine + H2O (R00177, EC 2.5.1.6). Catalysed by S-adenosylmethionine synthetase: B0D95_12955.
2) S-Adenosyl-L-methionine <=> S-Adenosyl-L-homocysteine. Reaction R04858. No gene is listed for this step.
3) S-Adenosyl-L-homocysteine <=> L-Homocysteine. S-Adenosyl-L-homocysteine + H2O <=> Adenosine + L-Homocysteine (R00192, EC 3.13.2.1). Catalysed by adenosylhomocysteinase: B0D95_12960.
4) L-Serine + L-Homocysteine <=> L-Cystathionine. Reaction R01290. No gene is listed for this step.

## UDP-GalNAcA biosynthesis, UDP-GlcNAc => UDP-GalNAcA (module M01036, partly present)
1) UDP-N-acetyl-alpha-D-glucosamine <=> UDP-N-acetyl-2-amino-2-deoxy-D-glucuronate. UDP-N-acetyl-alpha-D-glucosamine + 2 NAD+ + H2O <=> UDP-N-acetyl-2-amino-2-deoxy-D-glucuronate + 2 NADH + 2 H+ (R00421, EC 1.1.1.136). Catalysed by UDP-N-acetyl-D-glucosamine/UDP-N-acetyl-D-galactosamine dehydrogenase: B0D95_15805.
2) UDP-N-acetyl-2-amino-2-deoxy-D-glucuronate <=> UDP-N-acetyl-D-galactosaminuronic acid. Reaction R08706. No gene is listed for this step.
3) From the substrate of step 1: UDP-N-acetyl-alpha-D-glucosamine <=> UDP-N-acetyl-D-galactosamine. Reaction R00418. No gene is listed for this step.
4) UDP-N-acetyl-D-galactosamine <=> UDP-N-acetyl-D-galactosaminuronic acid. UDP-N-acetyl-D-galactosamine + 2 NAD+ + H2O <=> UDP-N-acetyl-D-galactosaminuronic acid + 2 NADH + 2 H+ (R06894, EC 1.1.1.-). Catalysed by UDP-N-acetyl-D-glucosamine/UDP-N-acetyl-D-galactosamine dehydrogenase: B0D95_15805.

## GDP-Man biosynthesis, Man => GDP-Man (module M01015, partly present)
1) D-Mannose <=> D-Mannose 6-phosphate. Reaction R01326. No gene is listed for this step.
2) D-Mannose 6-phosphate <=> D-Mannose 1-phosphate (R01818, EC 5.4.2.8). Catalysed by phosphomannomutase: B0D95_04255, B0D95_15775; phosphomannomutase / phosphoglucomutase: B0D95_15375.
3) D-Mannose 1-phosphate <=> GDP-mannose. GTP + D-Mannose 1-phosphate <=> Diphosphate + GDP-mannose (R00885, EC 2.7.7.13). Catalysed by mannose-1-phosphate guanylyltransferase: B0D95_15780.

## Further reactions
3-Hydroxypropionyl-CoA <=> Propenoyl-CoA. 3-Hydroxypropionyl-CoA <=> Propenoyl-CoA + H2O (R03045, EC 4.2.1.17). Catalysed by 3-hydroxyacyl-CoA dehydrogenase / enoyl-CoA hydratase / 3-hydroxybutyryl-CoA epimerase / enoyl-CoA isomerase: B0D95_03980.
3-Oxo-OPC8-CoA <=> OPC6-CoA. OPC6-CoA + Acetyl-CoA <=> CoA + 3-Oxo-OPC8-CoA (R07891, EC 2.3.1.16). Catalysed by acetyl-CoA acyltransferase: B0D95_03985.
3-Oxo-OPC6-CoA <=> OPC4-CoA. OPC4-CoA + Acetyl-CoA <=> CoA + 3-Oxo-OPC6-CoA (R07895, EC 2.3.1.16). Catalysed by acetyl-CoA acyltransferase: B0D95_03985.
